iAF1260 with DNA polymerase gene associations (u003f/transcript2flux): Exchange and demand reactions
Organism: Escherichia coli str. K-12 substr. MG1655
304 reactions.

Boundary reactions, cytosol, leaves the system: 4 Hydroxy benzyl alcohol; 5 deoxyribose; Aminoacetaldehyde; 4 hydroxy 5 methyl 3 2H furanone; Oxamate.
Boundary reactions, extra_organism, leaves the system: R Propane 1 2 diol; S Propane 1 2 diol; 1 4 alpha D glucan; 1 5 Diaminopentane; 2 3 Cyclic AMP; 2 3 Cyclic CMP; 2 3 Cyclic GMP; 2 3 Cyclic UMP; 2 3 diaminopropionate; meso 2 6 Diaminoheptanedioate; 2 Dehydro 3 deoxy D gluconate; 3 4 Dihydroxyphenylacetaldehyde; 3 AMP; 3 cmp; 3 GMP; 3 hydroxycinnamic acid; 3 3 hydroxy phenyl propionate; 3 UMP; 4 Aminobutanoate; 4 Hydroxyphenylacetaldehyde; 5 Dehydro D gluconate; L alanine D glutamate meso 2 6 diaminoheptanedioate D alanine; L alanine D glutamate meso 2 6 diaminoheptanedioate; Acetate; Acetoacetate; Acetaldehyde; N Acetyl D galactosamine 1 phosphate; N Acetyl D galactosamine; N Acetyl D glucosamine 1 phosphate; N Acetyl D glucosamine; N Acetyl D mannosamine; N Acetylmuramate; N Acetylneuraminate; 4 Amino 4 deoxy L arabinose modified core oligosaccharide lipid A; O Acetyl L serine; Adenine; Adenosine; Adenosylcobalamin; silver; Agmatine; 2 Oxoglutarate; beta Alanine; D Alanine; L Alanine; D Alanyl D alanine; D Allose; Allantoin; AMP; N Acetyl D glucosamine anhydrous N Acetylmuramic acid; L Arabinose; aerobactin minus Fe3; Aerobactin; L Arginine; L Ascorbate; L Asparagine; arsenite; L Aspartate; Butyrate n C40; butanesulfonate; Cobinamide; Cadmium; Cys Gly; Choline; Citrate; CMP; core oligosaccharide lipid A; coprogen; coprogen unloaded no Fe III; L Carnitine; Cytosine; Cu; Hydrogen cyanide CHN; Cyanate CNO; D Cysteine; L Cysteine; Cytidine; Deoxyadenosine; dAMP; Decanoate n C100; dCMP; Deoxycytidine; Dodecanoate n C120; dGMP; Deoxyguanosine; Dihydroxyacetone; dIMP; Deoxyinosine; Dimethyl sulfide; Dimethyl sulfoxide; Dopamine; dTMP; dUMP; Deoxyuridine; enterobacterial common antigen x4 core oligosaccharide lipid A; phosphoethanolamine KDO 2 lipid A; Enterochelin; Ethanolamine; ethanesulfonate; Ethanol; D Fructose 6 phosphate; Formaldehyde; Fe III dicitrate; ferric 2 3 dihydroxybenzoylserine; Fe III hydroxamate; Fe III hydoxamate unloaded; Ferrichrome; Ferrichrome minus Fe III; Fe enterobactin; ferroxamine; ferroxamine minus Fe 3; Formate; D Fructose; fructoselysine; D Fructuronate; L Fucose; Fumarate; D Glucose 1 phosphate; sn Glycero 3 phosphocholine; sn Glycero 3 phosphoethanolamine; Glycerophosphoglycerol; sn Glycero 3 phospho 1 inositol; Glycerophosphoserine; D Glucose 6 phosphate; alpha D Galactose 1 phosphate; beta D Galactose; D Galactose; D Galactarate; D Galactonate; L Galactonate; Galactitol; D Galacturonate; D Glucosamine 6 phosphate; D Glucosamine; gamma butyrobetaine; GDP; D Gluconate; D Glucarate; D Glucuronate 1 phosphate; D Glucuronate; L Glutamine; L Glutamate; Glycine; D Glyceraldehyde; Glycine betaine; Glycerol 2 phosphate; Glycerol 3 phosphate; R Glycerate; Glycerol; Glycolate; GMP.
Boundary reactions, extra_organism, leaves the system: Guanosine; Oxidized glutathione; Reduced glutathione; GTP; Guanine; H2; Hydrogen peroxide; Hydrogen sulfide; hepta acylated core oligosaccharide lipid A E coli; hepta acylated KDO 2 lipid A; Hexadecanoate n C160; Hexadecenoate n C161; Hg2; L Histidine; L Homoserine; Hexanoate n C60; Hypoxanthine; L Idonate; L Isoleucine; IMP; Indole; myo Inositol; Inosine; Isethionic acid; KDO 2 lipid IV A; D Lactate; L Lactate; Lactose; L Leucine; cold adapted KDO 2 lipid A; KDO 2 lipid A; L Lysine; L Lyxose; D Malate; L Malate; Maltose; Maltohexaose; Maltopentaose; Maltotriose; Maltotetraose; D Mannose 6 phosphate; D Mannose; 2 alpha D Mannosyl D glycerate; Melibiose; D Methionine; L Methionine; L methionine R sulfoxide; L Methionine Sulfoxide; myo Inositol hexakisphosphate; S Methyl L methionine; D Mannitol; methanesulfonate; Nitrous oxide; Nicotinate; nickel; NMN; Nitrite; Nitrate; Nitric oxide NO; O16 antigen x4 core oligosaccharide lipid A; Superoxide anion; octadecanoate n C180; octadecenoate n C181; octanoate n C80; Ornithine; Orotate; Phenylacetaldehyde; Phenethylamine; L Phenylalanine; Protoheme; R Pantothenate; Propionate n C30; Propanal; Phenylpropanoate; Phosphonate; L Proline; L Prolinylglycine; psicoselysine; O Phospho L serine; Putrescine; Pyruvate; alpha D Ribose 5 phosphate; D Ribose; L Rhamnose; D Sorbitol; D Serine; L Serine; Shikimate; sulfur dioxide; Sulfite; Spermidine; Succinate; Sucrose; sulfoacetate; L tartrate; Taurine; Thiocyanate CNS; Thiamin; L Threonine; L Threonine O 3 phosphate; Thymine; Thymidine; trimethylamine; Trimethylamine N oxide; Trehalose; L Tryptophan; Thiosulfate; tetradecanoate n C140; tetradecenoate n C141; Tyramine; L Tyrosine; Phosphotyrosine; UDP N acetyl D glucosamine; UDP N acetyl D galactosamine; UDPglucose; UDPgalactose; UDP D glucuronate; UMP; Uracil; Urea; Uridine; L Valine; Xanthine; Xanthosine 5 phosphate; Xanthosine; D Xylose; L Xylulose.
Boundary reactions, extra_organism, both ways: Calcium; Cob I alamin; Chloride; CO2; Co2; Cu2; Fe2; Fe3; D Glucose; H2O; H; potassium; magnesium; Mn2; Molybdate; Sodium; Ammonium; O2; Phosphate; Sulfate; tungstate; Zinc.